One subsystem of SRR9275468.asm1 (Gibbons-Lab/2021_microbiome_course_data), a genome-scale metabolic model of an organism or community that the file does not name: 6 reactions and 8 genes.
The model file names no subsystems; reactions are grouped by the subsystem or pathway that their identifiers have in BiGG, VMH, KEGG or MetaCyc, so a group may be only a fragment of its pathway.

reaction | equation | compartment | EC | gene rule | PMID
CHOLD3 | Choline + NADP+ → Betaine aldehyde + H+ + NADPH | cytosol | - | k79_382_41 | -
Glycine-cleavage complex | Glycine + H+ + Lipoylprotein S2X → S Aminomethyldihydrolipoylprotein CH6NS2X + CO2 | cytosol | 1.4.4.2 | k79_151_32 or (k79_151_32 and k79_225_18) or (k79_151_32 and k79_366_20 and k79_69_32) | -
2-Oxobutanoate dehydrogenase, cytosolic | 2-Oxobutanoate + CoA + NAD+ → CO2 + NADH + Propanoyl-CoA | cytosol | - | k79_377_57 or k79_69_32 | -
SERDA | L-Serine → 2-aminoprop-2-enoate + H2O + H+ | cytosol | - | k79_313_9 | -
APDH | 2-aminoprop-2-enoate + H2O + H+ → Ammonium + Pyruvate | cytosol | - | - | -
Serine racemase | L-Serine ⇌ D-Serine | cytosol | 5.1.1.10, 5.1.1.18 | k79_261_119 | -

Genes: k79_382_41, k79_151_32, k79_225_18, k79_366_20, k79_69_32, k79_377_57, k79_313_9, k79_261_119

Subsystem: Glycine, serine and threonine metabolism